C4GEM_v3 (hageman/DigiGEM): Fructose and mannose metabolism
Organism: an organism or community that the file does not name
20 reactions.

1. L-iditol 2-dehydrogenase (sorbitol dehydrogenase), putative
   D-Sorbitol + NAD+ <-> D-Fructose + H+ + NADH  (cytosol)

2. pfkB-type carbohydrate kinase family protein, EC 2.7.1.4
   ATP + D-Fructose -> ADP + beta-D-Fructose 6-phosphate  (cytosol)

3. phosphomannose isomerase, putative (DIN9), EC 5.3.1.8
   D-Mannose 6-phosphate <-> beta-D-Fructose 6-phosphate  (cytosol)

4. F2KP (FRUCTOSE-2,6-BISPHOSPHATASE), fructose-2,6-bisphosphate 2-phosphatase, EC 2.7.1.105, 3.1.3.46
   ATP + beta-D-Fructose 6-phosphate -> ADP + beta-D-Fructose 2,6-bisphosphate  (cytosol)

5. F2KP (FRUCTOSE-2,6-BISPHOSPHATASE), fructose-2,6-bisphosphate 2-phosphatase, EC 2.7.1.105, 3.1.3.46
   H2O + beta-D-Fructose 2,6-bisphosphate -> Orthophosphate + beta-D-Fructose 6-phosphate  (cytosol)

6. xylose isomerase family protein, EC 5.3.1.5
   alpha-D-Glucose <-> D-Fructose  (cytosol)

7. fructose-bisphosphate aldolase, putative, EC 4.1.2.13
   beta-D-Fructose 1,6-bisphosphate <-> (2R)-2-Hydroxy-3-(phosphonooxy)-propanal + Glycerone phosphate  (cytosol)

8. triosephosphate isomerase, chloroplast, putative, EC 5.3.1.1
   (2R)-2-Hydroxy-3-(phosphonooxy)-propanal <-> Glycerone phosphate  (cytosol)

9. fructose-bisphosphate aldolase, putative, EC 4.1.2.13
   D-Fructose 1-phosphate <-> D-Glyceraldehyde + Glycerone phosphate  (cytosol)

10. fructose-bisphosphate aldolase, putative, EC 4.1.2.13
   beta-D-Fructose 1,6-bisphosphate <-> (2R)-2-Hydroxy-3-(phosphonooxy)-propanal + Glycerone phosphate  (plastid)

11. triosephosphate isomerase, chloroplast, putative, EC 5.3.1.1
   (2R)-2-Hydroxy-3-(phosphonooxy)-propanal <-> Glycerone phosphate  (plastid)

12. hexokinase, putative
   ATP + D-Mannose -> ADP + D-Mannose 6-phosphate  (cytosol)

13. eukaryotic phosphomannomutase family protein, EC 5.4.2.8
   D-Mannose 6-phosphate <-> D-Mannose 1-phosphate  (cytosol)

14. GDP-mannose pyrophosphorylase (GMP1), EC 2.7.7.22
   D-Mannose 1-phosphate + GDP <-> GDP-mannose + Orthophosphate  (cytosol)

15. xyloglucan fucosyltransferase, putative (FUT7), EC 2.4.1.-
   GDP-mannose -> GDP + Mannan  (cytosol)

16. GDP-D-mannose-4,6-dehydratase (MUR1), EC 4.2.1.47
   GDP-mannose -> GDP-4-dehydro-6-deoxy-D-mannose + H2O  (cytosol)

17. GDP-4-keto-6-deoxy-D-mannose-3,5-epimerase-4-reductase, putative, EC 1.1.1.271
   GDP-4-dehydro-6-deoxy-D-mannose + H+ + NADPH -> GDP-L-fucose + NADP+  (cytosol)

18. xyloglucan fucosyltransferase, putative (FUT7), EC 2.4.1.-
   GDP-mannose -> GDP  (cytosol)

19. fructose-1,6-bisphosphatase, putative / D-fructose-1,6-bisphosphate 1-phosphohydrolase, putative / FBPase, putative, EC 3.1.3.11
   H2O + beta-D-Fructose 1,6-bisphosphate -> Orthophosphate + beta-D-Fructose 6-phosphate  (cytosol)

20. fructose-1,6-bisphosphatase, putative / D-fructose-1,6-bisphosphate 1-phosphohydrolase, putative / FBPase, putative, EC 3.1.3.11
   H2O + beta-D-Fructose 1,6-bisphosphate -> Orthophosphate + beta-D-Fructose 6-phosphate  (plastid)